One subsystem of 1244529.3 (emmamglass/Bacterial_Pathogens_GENRE_Database), a genome-scale metabolic model of Campylobacter fetus subsp. testudinum Sp3: 4 reactions and 6 genes.
The model file names no subsystems; reactions are grouped by the subsystem or pathway that their identifiers have in BiGG, VMH, KEGG or MetaCyc, so a group may be only a fragment of its pathway.
Identifiers like rxy:Rxyl_0854 are KEGG genes, often of other species, which seem to stand in for this genome's matching genes.

1. Phosphatidylglycerol:Membrane-Derived-Oligosaccharide-D-Glucose Glycerophosphotransferase, EC 2.7.8.20
   Diglucosyl-diacylglycerol + Phosphatidylglycerol <=> Glycerophosphoglycoglycerolipid + 1,2-Diacyl-sn-glycerol  (cytosol)
   Genes: rxy:Rxyl_0854

2. ATP:1,2-diacylglycerol 3-phosphotransferase, EC 2.7.1.107
   1,2-Diacyl-sn-glycerol + ATP <=> ADP + H+ + 1,2-diacyl-sn-glycerol 3-phosphate  (cytosol)
   Genes: apr:Apre_0330 or camp:CFT03427_1670

3. Acyl-Coa:1-Acyl-Sn-Glycerol-3-Phosphate 2-O-Acyltransferase, EC 2.3.1.51
   CoA + 2 H+ + 1,2-diacyl-sn-glycerol 3-phosphate <=> 1-Acyl-sn-glycerol 3-phosphate + Acyl-CoA  (cytosol)
   Genes: camp:CFT03427_0942

4. acyl-CoA:sn-glycerol-3-phosphate 1-O-acyltransferase, EC 2.3.1.15
   Acyl-CoA + H+ + Glycerol-3-phosphate <=> 1-Acyl-sn-glycerol 3-phosphate + CoA  (cytosol)
   Genes: camp:CFT03427_0247 or camp:CFT03427_0243

Genes: camp:CFT03427_0247, camp:CFT03427_0243, apr:Apre_0330, camp:CFT03427_1670, camp:CFT03427_0942, rxy:Rxyl_0854

Subsystem: Glycerolipid metabolism